Mergem of draft translated to metanetx (mergem v1.1.0) (natJimenez/eukaryo_methods): Transport (part 19 of 19)
Organism: an organism or community that the file does not name
2064 reactions and 381 genes.
The model file names no subsystems; reactions are grouped by the subsystem or pathway that their identifiers have in BiGG, VMH, KEGG or MetaCyc, so a group may be only a fragment of its pathway.

reaction | equation | compartment | EC | gene rule | PMID
MNXR106313: ATP-binding Cassette (ABC) TCDB:3.A.1.203.3 | ATP [cytosol] + Choloyl-CoA(4-) [cytosol] + H2O [cytosol] → ADP [cytosol] + Choloyl-CoA(4-) [compartment x] + H+ [cytosol] + Phosphate [cytosol] | several | - | gp___ONE____ZERO____ZERO____SEVEN____SIX____NINE____NINE____EIGHT____EIGHT__ | -
MNXR106326~: ATP-binding Cassette (ABC) TCDB:3.A.1.203.1 | ATP [cytosol] + H2O [cytosol] + 3alpha,7alpha,12alpha-Trihydroxy-5beta-cholestanoate [cytosol] → ADP [cytosol] + H+ [cytosol] + Phosphate [cytosol] + 3alpha,7alpha,12alpha-Trihydroxy-5beta-cholestanoate [compartment x] | several | - | gp___ONE____ZERO____ZERO____SEVEN____SIX____FIVE____THREE____ONE____FOUR__ | -
MNXR106327~: ATP-binding Cassette (ABC) TCDB:3.A.1.203.1 | ATP [cytosol] + 3alpha,7alpha-Dihydroxy-5beta-cholestanate [cytosol] + H2O [cytosol] → 3alpha,7alpha-Dihydroxy-5beta-cholestanate [compartment x] + H+ [cytosol] + ADP [cytosol] + Phosphate [cytosol] | several | - | gp___ONE____ZERO____ZERO____SEVEN____SIX____FIVE____THREE____ONE____FOUR__ | -
MNXR153874: Efflux of 2-hydroxy-atorvastatin-lactone into bile | 2-hydroxy-atorvastatin-lactone / ortho-hydroxy-atorvastatin lactone [cytosol] + ATP [cytosol] + H2O [cytosol] → 2-hydroxy-atorvastatin-lactone / ortho-hydroxy-atorvastatin lactone [extracellular] + ADP [cytosol] + H+ [cytosol] + Phosphate [cytosol] | several | - | gp___ONE____ZERO____ZERO____SIX____EIGHT____NINE____TWO____TWO____ZERO__ or gp___ONE____ZERO____ZERO____SIX____EIGHT____TWO____FIVE____THREE____SIX__ | -
MNXR153953: Efflux of 3-S-hydroxy-pravastatin into bile | 3'-S-hydroxy-pravastatin [cytosol] + ATP [cytosol] + H2O [cytosol] → ADP [cytosol] + H+ [cytosol] + 3'-S-hydroxy-pravastatin [extracellular] + Phosphate [cytosol] | several | - | gp___ONE____ZERO____ZERO____SIX____EIGHT____NINE____TWO____TWO____ZERO__ or gp___ONE____ZERO____ZERO____SEVEN____SIX____ONE____FIVE____ZERO____THREE__ or gp___ONE____ZERO____ZERO____SEVEN____SIX____TWO____FOUR____EIGHT____ZERO__ | -
MNXR154014: Efflux of 4-hydroxy-atorvastatin-lactone into bile | 4-hydroxy-atorvastatin-lactone / para-hydroxy-atorvastatin lactone [cytosol] + ATP [cytosol] + H2O [cytosol] → 4-hydroxy-atorvastatin-lactone / para-hydroxy-atorvastatin lactone [extracellular] + ADP [cytosol] + H+ [cytosol] + Phosphate [cytosol] | several | - | gp___ONE____ZERO____ZERO____SIX____EIGHT____NINE____TWO____TWO____ZERO__ or gp___ONE____ZERO____ZERO____SIX____EIGHT____TWO____FIVE____THREE____SIX__ | -
MNXR154219: Efflux of acetaminophen-glutathione-conjugate from enterocytes into portal blood | Acetaminophen-glutathione-conjugate [cytosol] + H2O [cytosol] + ATP [cytosol] → Acetaminophen-glutathione-conjugate [extracellular] + ADP [cytosol] + H+ [cytosol] + Phosphate [cytosol] | several | - | gp___ONE____ZERO____ZERO____SEVEN____SIX____SEVEN____FIVE____FIVE____EIGHT__ | -
MNXR154220: Uptake of acetaminophen-glutathione-conjugate by the hepatocytes | Acetaminophen-glutathione-conjugate [extracellular] + ATP [cytosol] + H2O [cytosol] → Acetaminophen-glutathione-conjugate [cytosol] + ADP [cytosol] + H+ [cytosol] + Phosphate [cytosol] | several | - | gp___ONE____ZERO____ZERO____SEVEN____SIX____SEVEN____FIVE____FIVE____EIGHT__ | -
MNXR154222: Efflux of acetaminophen-glucuronide-conjugate from enterocytes into portal blood | Acetaminophen glucuronide [cytosol] + ATP [cytosol] + H2O [cytosol] → Acetaminophen glucuronide [extracellular] + ADP [cytosol] + H+ [cytosol] + Phosphate [cytosol] | several | - | gp___ONE____ZERO____ZERO____SEVEN____SIX____SEVEN____FIVE____FIVE____EIGHT__ | -
MNXR154223: Uptake of acetaminophen-glucuronide-conjugate by the hepatocytes | ATP [cytosol] + Acetaminophen glucuronide [extracellular] + H2O [cytosol] → ADP [cytosol] + Acetaminophen glucuronide [cytosol] + H+ [cytosol] + Phosphate [cytosol] | several | - | gp___ONE____ZERO____ZERO____SEVEN____SIX____SEVEN____FIVE____FIVE____EIGHT__ | -
MNXR154226: Uptake of acetaminophen by the hepatocytes | ATP [cytosol] + Acetaminophen/paracetamol [extracellular] + H2O [cytosol] → ADP [cytosol] + Acetaminophen/paracetamol [cytosol] + H+ [cytosol] + Phosphate [cytosol] | several | - | gp___ONE____ZERO____ZERO____SEVEN____SIX____SEVEN____FIVE____FIVE____EIGHT__ | -
MNXR154227: Efflux of acetaminophen by P-gp from the enterocytes into lumen | ATP [cytosol] + Acetaminophen/paracetamol [cytosol] + H2O [cytosol] → Acetaminophen/paracetamol [extracellular] + ADP [cytosol] + H+ [cytosol] + Phosphate [cytosol] | several | - | gp___ONE____ZERO____ZERO____SIX____EIGHT____TWO____FIVE____THREE____SIX__ | -
MNXR154836: Efflux of atorvastatin lactone by P-gp from the enterocytes into lumen | ATP [cytosol] + Atorvastatin-lactone [cytosol] + H2O [cytosol] → ADP [cytosol] + Atorvastatin-lactone [extracellular] + H+ [cytosol] + Phosphate [cytosol] | several | - | gp___ONE____ZERO____ZERO____SIX____EIGHT____TWO____FIVE____THREE____SIX__ | -
MNXR96146: Alpha-Tocopherol (Vit. E) transport | Alpha-Tocopherol [extracellular] → Alpha-Tocopherol [cytosol] | several | - | gp___ONE____ZERO____ZERO____SEVEN____THREE____SIX____FIVE____FIVE____TWO__ or gp___ONE____ZERO____ZERO____SEVEN____SIX____THREE____NINE____SEVEN____ONE__ | -
MNXR105204: Efflux of alpha-Tocopherol into the lyphatics in chylomicrons | ATP [cytosol] + Alpha-Tocopherol [cytosol] + H2O [cytosol] → ADP [cytosol] + Alpha-Tocopherol [extracellular] + H+ [cytosol] + Phosphate [cytosol] | several | - | gp___ONE____ZERO____ZERO____SEVEN____SIX____ONE____TWO____TWO____SIX__ | -
CREATt4_2: CREATt4 LPAREN 2 RPAREN r | 2 Sodium [extracellular] + Creatine cytosol [extracellular] ⇌ Creatine cytosol [cytosol] + 2 Sodium [cytosol] | several | - | gp___ONE____ZERO____ZERO____SEVEN____FIVE____TWO____THREE____THREE____FOUR__ | -
MNXR96886: Neurotransmitter:Sodium Symporter (NSS) TCDB:2.A.22.3.4 | Creatine cytosol [cytosol] ⇌ Creatine cytosol [extracellular] | several | - | gp___ONE____ZERO____ZERO____SEVEN____FIVE____TWO____THREE____THREE____FOUR__ | -
MNXR155369: Efflux of cerivastatin by P-gp or BCRP from the enterocytes into lumen | ATP [cytosol] + Cerivastatin [cytosol] + H2O [cytosol] → ADP [cytosol] + Cerivastatin [extracellular] + H+ [cytosol] + Phosphate [cytosol] | several | - | gp___ONE____ZERO____ZERO____SIX____EIGHT____TWO____FIVE____THREE____SIX__ or gp___ONE____ZERO____ZERO____SEVEN____SIX____ONE____FIVE____ZERO____THREE__ | -
MNXR97181: Transport of Decanoate (n-C10:0) into the cell by diffusion | Decanoate (n-C10:0) [extracellular] ⇌ Decanoate (n-C10:0) [cytosol] | several | - | gp___ONE____ZERO____ZERO____SEVEN____FIVE____FOUR____ONE____NINE____ZERO__ | -
MNXR105498: ATP-binding Cassette (ABC) TCDB:3.A.1.211.1 | Decanoate (n-C10:0) [cytosol] + ATP [cytosol] + H2O [cytosol] → ADP [cytosol] + Decanoate (n-C10:0) [extracellular] + H+ [cytosol] + Phosphate [cytosol] | several | - | gp___ONE____ZERO____ZERO____SEVEN____SIX____ONE____TWO____TWO____SIX__ | -
MNXR97504: Fatty acid transport via diffusion | Dihomo-gamma-linolenic acid (n-6) [extracellular] ⇌ Dihomo-gamma-linolenic acid (n-6) [cytosol] | several | - | gp___ONE____ZERO____ZERO____SEVEN____SIX____FIVE____FIVE____SIX____SEVEN__ | -
MNXR105496: ATP-binding Cassette (ABC) TCDB:3.A.1.211.1 | ATP [cytosol] + Dihomo-gamma-linolenic acid (n-6) [cytosol] + H2O [cytosol] → ADP [cytosol] + Dihomo-gamma-linolenic acid (n-6) [extracellular] + H+ [cytosol] + Phosphate [cytosol] | several | - | gp___ONE____ZERO____ZERO____SEVEN____SIX____ONE____TWO____TWO____SIX__ | -
MNXR97628: DADP transport via dCDP antiport | DADP [cytosol] + DCDP [mitochondrion] → DADP [mitochondrion] + DCDP [cytosol] | several | - | gp___ONE____ZERO____ZERO____SEVEN____SIX____NINE____NINE____ONE____NINE__ | -
MNXR97634: DUDP transport via dADP antiport | DADP [mitochondrion] + DUDP [cytosol] → DADP [cytosol] + DUDP [mitochondrion] | several | - | gp___ONE____ZERO____ZERO____SEVEN____SIX____NINE____NINE____ONE____NINE__ | -
MNXR97629: DADP transport via dGDP antiport | DADP [cytosol] + DGDP [mitochondrion] → DADP [mitochondrion] + DGDP [cytosol] | several | - | gp___ONE____ZERO____ZERO____SEVEN____SIX____NINE____NINE____ONE____NINE__ | -
MNXR97648: DGDP transport via ATP antiport | ATP [mitochondrion] + DGDP [cytosol] → ATP [cytosol] + DGDP [mitochondrion] | several | - | gp___ONE____ZERO____ZERO____SEVEN____SIX____NINE____NINE____ONE____NINE__ | -
MNXR97633: DUDP transport via dGDP antiport | DGDP [mitochondrion] + DUDP [cytosol] → DGDP [cytosol] + DUDP [mitochondrion] | several | - | gp___ONE____ZERO____ZERO____SEVEN____SIX____NINE____NINE____ONE____NINE__ | -
MNXR106294: Mitochondrial Carrier (MC) TCDB:2.A.29.16.1 | ADP [mitochondrion] + DGDP [cytosol] → ADP [cytosol] + DGDP [mitochondrion] | several | - | gp___ONE____ZERO____ZERO____SEVEN____SIX____NINE____NINE____ONE____NINE__ | -
MNXR97641: DTDP transport via dGTP antiport | DGDP [mitochondrion] + DTDP [cytosol] → DGDP [cytosol] + DTDP [mitochondrion] | several | - | gp___ONE____ZERO____ZERO____SEVEN____SIX____NINE____NINE____ONE____NINE__ | -
MNXR97632: DUDP transport via dTDP antiport | DTDP [mitochondrion] + DUDP [cytosol] → DTDP [cytosol] + DUDP [mitochondrion] | several | - | gp___ONE____ZERO____ZERO____SEVEN____SIX____NINE____NINE____ONE____NINE__ | -
MNXR97639: DTDP transport via ATP antiport | ATP [mitochondrion] + DTDP [cytosol] → DTDP [mitochondrion] + ATP [cytosol] | several | - | gp___ONE____ZERO____ZERO____SEVEN____SIX____NINE____NINE____ONE____NINE__ | -
MNXR97649: DUTP transport via dTDP antiport | DTDP [mitochondrion] + DUTP [cytosol] → DTDP [cytosol] + DUTP [mitochondrion] | several | - | gp___ONE____ZERO____ZERO____SEVEN____SIX____NINE____NINE____ONE____NINE__ | -
MNXR97640: DTDP transport via ADP antiport | DTDP [cytosol] + ADP [mitochondrion] → ADP [cytosol] + DTDP [mitochondrion] | several | - | gp___ONE____ZERO____ZERO____SEVEN____SIX____NINE____NINE____ONE____NINE__ | -
MNXR97660: Deoxynucleotide carrier (dttp), mitochondrial | DTDP [mitochondrion] + DTTP [cytosol] → DTDP [cytosol] + DTTP [mitochondrion] | several | - | gp___ONE____ZERO____ZERO____SEVEN____SIX____NINE____NINE____ONE____NINE__ | -
MNXR97642: DTDP transport via dADP antiport | DADP [mitochondrion] + DTDP [cytosol] → DADP [cytosol] + DTDP [mitochondrion] | several | - | gp___ONE____ZERO____ZERO____SEVEN____SIX____NINE____NINE____ONE____NINE__ | -
MNXR97630: DADP transport via ADP antiport | ADP [mitochondrion] + DADP [cytosol] → ADP [cytosol] + DADP [mitochondrion] | several | - | gp___ONE____ZERO____ZERO____SEVEN____SIX____NINE____NINE____ONE____NINE__ | -
MNXR97653: DUTP transport via dADP antiport | DADP [mitochondrion] + DUTP [cytosol] → DADP [cytosol] + DUTP [mitochondrion] | several | - | gp___ONE____ZERO____ZERO____SEVEN____SIX____NINE____NINE____ONE____NINE__ | -
MNXR97631: DADP transport via ATP antiport | ATP [mitochondrion] + DADP [cytosol] → ATP [cytosol] + DADP [mitochondrion] | several | - | gp___ONE____ZERO____ZERO____SEVEN____SIX____NINE____NINE____ONE____NINE__ | -
MNXR97662: DTTP transport via dADP antiport | DADP [mitochondrion] + DTTP [cytosol] → DADP [cytosol] + DTTP [mitochondrion] | several | - | gp___ONE____ZERO____ZERO____SEVEN____SIX____NINE____NINE____ONE____NINE__ | -
MNXR97667: DCTP transport via dADP antiport | DADP [mitochondrion] + DCTP [cytosol] → DADP [cytosol] + DCTP [mitochondrion] | several | - | gp___ONE____ZERO____ZERO____SEVEN____SIX____NINE____NINE____ONE____NINE__ | -
MNXR97672: DGTP transport via dADP antiport | DADP [mitochondrion] + DGTP [cytosol] → DADP [cytosol] + DGTP [mitochondrion] | several | - | gp___ONE____ZERO____ZERO____SEVEN____SIX____NINE____NINE____ONE____NINE__ | -
MNXR97176: Deoxynucleotide carrier (datp), mitochondrial | DADP [mitochondrion] + DATP [cytosol] → DADP [cytosol] + DATP [mitochondrion] | several | - | gp___ONE____ZERO____ZERO____SEVEN____SIX____NINE____NINE____ONE____NINE__ | -
MNXR97673: DATP transport via dTDP antiport | DATP [cytosol] + DTDP [mitochondrion] → DATP [mitochondrion] + DTDP [cytosol] | several | - | gp___ONE____ZERO____ZERO____SEVEN____SIX____NINE____NINE____ONE____NINE__ | -
MNXR97643: DTDP transport via dCDP antiport | DCDP [mitochondrion] + DTDP [cytosol] → DCDP [cytosol] + DTDP [mitochondrion] | several | - | gp___ONE____ZERO____ZERO____SEVEN____SIX____NINE____NINE____ONE____NINE__ | -
MNXR97675: DGTP transport via dTDP antiport | DGTP [cytosol] + DTDP [mitochondrion] → DGTP [mitochondrion] + DTDP [cytosol] | several | - | gp___ONE____ZERO____ZERO____SEVEN____SIX____NINE____NINE____ONE____NINE__ | -
MNXR97644: DCDP transport via dGDP antiport | DCDP [cytosol] + DGDP [mitochondrion] → DCDP [mitochondrion] + DGDP [cytosol] | several | - | gp___ONE____ZERO____ZERO____SEVEN____SIX____NINE____NINE____ONE____NINE__ | -
MNXR97635: DUDP transport via dCDP antiport | DCDP [mitochondrion] + DUDP [cytosol] → DCDP [cytosol] + DUDP [mitochondrion] | several | - | gp___ONE____ZERO____ZERO____SEVEN____SIX____NINE____NINE____ONE____NINE__ | -
MNXR97646: DCDP transport via ADP antiport | ADP [mitochondrion] + DCDP [cytosol] → ADP [cytosol] + DCDP [mitochondrion] | several | - | gp___ONE____ZERO____ZERO____SEVEN____SIX____NINE____NINE____ONE____NINE__ | -
MNXR97652: DATP transport via dCDP antiport | DATP [cytosol] + DCDP [mitochondrion] → DATP [mitochondrion] + DCDP [cytosol] | several | - | gp___ONE____ZERO____ZERO____SEVEN____SIX____NINE____NINE____ONE____NINE__ | -
MNXR97647: DCDP transport via ATP antiport | ATP [mitochondrion] + DCDP [cytosol] → ATP [cytosol] + DCDP [mitochondrion] | several | - | gp___ONE____ZERO____ZERO____SEVEN____SIX____NINE____NINE____ONE____NINE__ | -
MNXR97654: DUTP transport via dCDP antiport | DCDP [mitochondrion] + DUTP [cytosol] → DCDP [cytosol] + DUTP [mitochondrion] | several | - | gp___ONE____ZERO____ZERO____SEVEN____SIX____NINE____NINE____ONE____NINE__ | -
MNXR97664: DTTP transport via dCDP antiport | DCDP [mitochondrion] + DTTP [cytosol] → DCDP [cytosol] + DTTP [mitochondrion] | several | - | gp___ONE____ZERO____ZERO____SEVEN____SIX____NINE____NINE____ONE____NINE__ | -
MNXR97205: Deoxynucleotide carrier (dctp), mitochondrial | DCTP [cytosol] + DCDP [mitochondrion] → DCTP [mitochondrion] + DCDP [cytosol] | several | - | gp___ONE____ZERO____ZERO____SEVEN____SIX____NINE____NINE____ONE____NINE__ | -
MNXR97676: DGTP transport via dCDP antiport | DCDP [mitochondrion] + DGTP [cytosol] → DCDP [cytosol] + DGTP [mitochondrion] | several | - | gp___ONE____ZERO____ZERO____SEVEN____SIX____NINE____NINE____ONE____NINE__ | -
MNXR97650: DUTP transport via dUDP antiport | DUDP [mitochondrion] + DUTP [cytosol] → DUDP [cytosol] + DUTP [mitochondrion] | several | - | gp___ONE____ZERO____ZERO____SEVEN____SIX____NINE____NINE____ONE____NINE__ | -
MNXR97636: DUDP transport via ADP antiport | ADP [mitochondrion] + DUDP [cytosol] → ADP [cytosol] + DUDP [mitochondrion] | several | - | gp___ONE____ZERO____ZERO____SEVEN____SIX____NINE____NINE____ONE____NINE__ | -
MNXR97659: DTTP transport via dUDP antiport | DTTP [cytosol] + DUDP [mitochondrion] → DTTP [mitochondrion] + DUDP [cytosol] | several | - | gp___ONE____ZERO____ZERO____SEVEN____SIX____NINE____NINE____ONE____NINE__ | -
MNXR97637: DUDP transport via ATP antiport | ATP [mitochondrion] + DUDP [cytosol] → ATP [cytosol] + DUDP [mitochondrion] | several | - | gp___ONE____ZERO____ZERO____SEVEN____SIX____NINE____NINE____ONE____NINE__ | -
MNXR97663: DATP transport via dUDP antiport | DATP [cytosol] + DUDP [mitochondrion] → DATP [mitochondrion] + DUDP [cytosol] | several | - | gp___ONE____ZERO____ZERO____SEVEN____SIX____NINE____NINE____ONE____NINE__ | -
MNXR97665: DCTP transport via dUDP antiport | DCTP [cytosol] + DUDP [mitochondrion] → DCTP [mitochondrion] + DUDP [cytosol] | several | - | gp___ONE____ZERO____ZERO____SEVEN____SIX____NINE____NINE____ONE____NINE__ | -
MNXR97674: DGTP transport via dUDP antiport | DGTP [cytosol] + DUDP [mitochondrion] → DGTP [mitochondrion] + DUDP [cytosol] | several | - | gp___ONE____ZERO____ZERO____SEVEN____SIX____NINE____NINE____ONE____NINE__ | -
MNXR97651: DUTP transport via dGDP antiport | DGDP [mitochondrion] + DUTP [cytosol] → DGDP [cytosol] + DUTP [mitochondrion] | several | - | gp___ONE____ZERO____ZERO____SEVEN____SIX____NINE____NINE____ONE____NINE__ | -
MNXR97661: DTTP transport via dGDP antiport | DGDP [mitochondrion] + DTTP [cytosol] → DGDP [cytosol] + DTTP [mitochondrion] | several | - | gp___ONE____ZERO____ZERO____SEVEN____SIX____NINE____NINE____ONE____NINE__ | -
MNXR97666: DCTP transport via dGDP antiport | DCTP [cytosol] + DGDP [mitochondrion] → DCTP [mitochondrion] + DGDP [cytosol] | several | - | gp___ONE____ZERO____ZERO____SEVEN____SIX____NINE____NINE____ONE____NINE__ | -
MNXR97328: DGTP transport via dGDP antiport | DGDP [mitochondrion] + DGTP [cytosol] → DGDP [cytosol] + DGTP [mitochondrion] | several | - | gp___ONE____ZERO____ZERO____SEVEN____SIX____NINE____NINE____ONE____NINE__ | -
MNXR97677: DATP transport via dGDP antiport | DATP [cytosol] + DGDP [mitochondrion] → DATP [mitochondrion] + DGDP [cytosol] | several | - | gp___ONE____ZERO____ZERO____SEVEN____SIX____NINE____NINE____ONE____NINE__ | -
MNXR97915: Fatty acid transport via diffusion | Elaidic acid [extracellular] ⇌ Elaidic acid [cytosol] | several | - | gp___ONE____ZERO____ZERO____SEVEN____FIVE____FOUR____ONE____NINE____ZERO__ | -
MNXR105491: ATP-binding Cassette (ABC) TCDB:3.A.1.211.1 | ATP [cytosol] + Elaidic acid [cytosol] + H2O [cytosol] → ADP [cytosol] + Elaidic acid [extracellular] + H+ [cytosol] + Phosphate [cytosol] | several | - | gp___ONE____ZERO____ZERO____SEVEN____SIX____ONE____TWO____TWO____SIX__ | -
MNXR190974: Fatty acyl-CoA peroxisomal transport via ABC system (16:0) | ATP [cytosol] + H2O [cytosol] + Palmitoyl-CoA (n-C16:0CoA) [cytosol] → ADP [cytosol] + H+ [cytosol] + Phosphate [cytosol] + Palmitoyl-CoA (n-C16:0CoA) [compartment x] | several | - | gp___ONE____ZERO____ZERO____SEVEN____SIX____NINE____NINE____EIGHT____EIGHT__ | -
MNXR99450: Fatty acid electroneutral transport | Hexadecanoate (n-C16:0) [cytosol] + Sodium [cytosol] ⇌ Hexadecanoate (n-C16:0) [extracellular] + Sodium [extracellular] | several | - | gp___ONE____ZERO____ZERO____SEVEN____SEVEN____FOUR____NINE____FIVE____ZERO__ or gp___ONE____ZERO____ZERO____SEVEN____SIX____FIVE____EIGHT____SIX____FIVE__ or gp___ONE____ZERO____ZERO____SEVEN____FIVE____TWO____ONE____TWO____NINE__ | -
MNXR99101: Hexadecanoate  n C160  transport in via uniport | Hexadecanoate (n-C16:0) [extracellular] ⇌ Hexadecanoate (n-C16:0) [cytosol] | several | - | gp___ONE____ZERO____ZERO____SEVEN____SIX____FIVE____FIVE____SIX____SEVEN__ | -
MNXR105487: ATP-binding Cassette (ABC) TCDB:3.A.1.211.1 | ATP [cytosol] + H2O [cytosol] + Hexadecanoate (n-C16:0) [cytosol] → Hexadecanoate (n-C16:0) [extracellular] + ADP [cytosol] + H+ [cytosol] + Phosphate [cytosol] | several | - | gp___ONE____ZERO____ZERO____SEVEN____SIX____ONE____TWO____TWO____SIX__ | -
MNXR188609: Uptake of Hexadecanoate by the enterocytes | ATP [cytosol] + CoA [cytosol] + Hexadecanoate (n-C16:0) [extracellular] → Diphosphate [cytosol] + AMP [cytosol] + Palmitoyl-CoA (n-C16:0CoA) [cytosol] | several | - | gp___ONE____ZERO____ZERO____SEVEN____SIX____FIVE____EIGHT____SIX____FIVE__ | -
MNXR188676: Transport of Palmitoyl Coenzyme A | 2 Palmitoyl-CoA (n-C16:0CoA) [cytosol] ⇌ 2 Palmitoyl-CoA (n-C16:0CoA) [endoplasmic reticulum] | several | - | gp___ONE____ZERO____ZERO____SEVEN____SIX____NINE____ONE____ZERO____FOUR__ | -
MNXR105487~: ATP-binding Cassette (ABC) TCDB:3.A.1.203.3 | ATP [cytosol] + H2O [cytosol] + Hexadecanoate (n-C16:0) [cytosol] → H+ [cytosol] + ADP [cytosol] + Hexadecanoate (n-C16:0) [compartment x] + Phosphate [cytosol] | several | - | gp___ONE____ZERO____ZERO____SEVEN____SIX____NINE____NINE____EIGHT____EIGHT__ | -
MNXR99451: Fatty acid electroneutral transport | Sodium [cytosol] + Octadecenoate (n-C18:1) [cytosol] ⇌ Sodium [extracellular] + Octadecenoate (n-C18:1) [extracellular] | several | - | gp___ONE____ZERO____ZERO____SEVEN____SEVEN____FOUR____NINE____FIVE____ZERO__ | -
MNXR99110: Octadecenoate  n C181  transport in via uniport | Octadecenoate (n-C18:1) [extracellular] ⇌ Octadecenoate (n-C18:1) [cytosol] | several | - | gp___ONE____ZERO____ZERO____SEVEN____SIX____FIVE____FIVE____SIX____SEVEN__ | -
MNXR99110~: Transport of octadecenoyl coA into the enterocytes | 2 Octadecenoate (n-C18:1) [cytosol] ⇌ 2 Octadecenoate (n-C18:1) [endoplasmic reticulum] | several | - | gp___ONE____ZERO____ZERO____SEVEN____SIX____NINE____ONE____ZERO____FOUR__ | -
MNXR105488: ATP-binding Cassette (ABC) TCDB:3.A.1.211.1 | H2O [cytosol] + ATP [cytosol] + Octadecenoate (n-C18:1) [cytosol] → Octadecenoate (n-C18:1) [extracellular] + ADP [cytosol] + H+ [cytosol] + Phosphate [cytosol] | several | - | gp___ONE____ZERO____ZERO____SEVEN____SIX____ONE____TWO____TWO____SIX__ | -
MNXR102175: Uptake of octadecenoate by the enterocytes | Octadecenoate (n-C18:1) [extracellular] + CoA [cytosol] + ATP [cytosol] → Octadecenoyl-CoA (n-C18:1CoA) [cytosol] + Diphosphate [cytosol] + AMP [cytosol] | several | - | gp___ONE____ZERO____ZERO____SEVEN____SIX____FIVE____EIGHT____SIX____FIVE__ | -
MNXR99452: Fatty acid electroneutral transport | Sodium [cytosol] + Octadecanoate (n-C18:0) [cytosol] ⇌ Sodium [extracellular] + Octadecanoate (n-C18:0) [extracellular] | several | - | gp___ONE____ZERO____ZERO____SEVEN____SEVEN____FOUR____NINE____FIVE____ZERO__ | -
MNXR99109: Octadecanoate  n C180  transport in via uniport | Octadecanoate (n-C18:0) [extracellular] ⇌ Octadecanoate (n-C18:0) [cytosol] | several | - | gp___ONE____ZERO____ZERO____SEVEN____SIX____FIVE____FIVE____SIX____SEVEN__ | -
MNXR99457: Fatty acid electroneutral transport | Lignoceric acid [cytosol] + Sodium [cytosol] ⇌ Lignoceric acid [extracellular] + Sodium [extracellular] | several | - | gp___ONE____ZERO____ZERO____SEVEN____SIX____FIVE____FIVE____SIX____SEVEN__ or gp___ONE____ZERO____ZERO____SEVEN____FIVE____FOUR____ONE____NINE____ZERO__ | -
MNXR159185: Lignocerate Transport by FATP | ATP [cytosol] + CoA [cytosol] + Lignoceric acid [extracellular] → AMP [cytosol] + Diphosphate [cytosol] + Tetracosanoyl CoA n C240CoA [cytosol] | several | - | gp___ONE____ZERO____ZERO____SEVEN____SEVEN____FOUR____NINE____FIVE____ZERO__ or gp___ONE____ZERO____ZERO____SEVEN____FIVE____FOUR____ONE____NINE____ZERO__ | -
MNXR101061: Transport of Lignocericyl Coenzyme A from Cytosol to Peroxisome. | ATP [cytosol] + H2O [cytosol] + Tetracosanoyl CoA n C240CoA [cytosol] → ADP [cytosol] + H+ [cytosol] + Phosphate [cytosol] + Tetracosanoyl CoA n C240CoA [compartment x] | several | - | gp___ONE____ZERO____ZERO____SEVEN____SIX____NINE____NINE____EIGHT____EIGHT__ or gp___ONE____ZERO____ZERO____SEVEN____FIVE____EIGHT____TWO____THREE____TWO__ | -
MNXR101065: Fatty acid transport via diffusion | Lignoceric acid [extracellular] ⇌ Lignoceric acid [cytosol] | several | - | gp___ONE____ZERO____ZERO____SEVEN____FIVE____FOUR____ONE____NINE____ZERO__ | -
MNXR105494: ATP-binding Cassette (ABC) TCDB:3.A.1.211.1 | ATP [cytosol] + H2O [cytosol] + Lignoceric acid [cytosol] → Lignoceric acid [extracellular] + ADP [cytosol] + H+ [cytosol] + Phosphate [cytosol] | several | - | gp___ONE____ZERO____ZERO____SEVEN____SIX____ONE____TWO____TWO____SIX__ | -
MNXR99458: Fatty acid electroneutral transport | Sodium [cytosol] + Nervonic acid [cytosol] ⇌ Sodium [extracellular] + Nervonic acid [extracellular] | several | - | gp___ONE____ZERO____ZERO____SEVEN____SIX____FIVE____FIVE____SIX____SEVEN__ or gp___ONE____ZERO____ZERO____SEVEN____FIVE____FOUR____ONE____NINE____ZERO__ | -
MNXR159804: Transport of 15-Tetracosenoate, Diffusion | ATP [cytosol] + H2O [cytosol] + Nervonic acid [extracellular] → ADP [cytosol] + H+ [cytosol] + Phosphate [cytosol] + Nervonic acid [cytosol] | several | - | gp___ONE____ZERO____ZERO____SEVEN____SEVEN____FOUR____NINE____FIVE____ZERO__ or gp___ONE____ZERO____ZERO____SEVEN____FIVE____FOUR____ONE____NINE____ZERO__ or gp___ONE____ZERO____ZERO____SEVEN____FIVE____TWO____ONE____TWO____NINE__ or gp___ONE____ZERO____ZERO____SEVEN____SIX____FIVE____EIGHT____SIX____FIVE__ or gp___ONE____ZERO____ZERO____SEVEN____SIX____FIVE____FIVE____SIX____SEVEN__ or gp___ONE____ZERO____ZERO____SEVEN____SEVEN____FOUR____ZERO____TWO____NINE__ | -
MNXR99102: Hexadecenoate  n C161  transport in via uniport | Hexadecenoate (n-C16:1) [extracellular] ⇌ Hexadecenoate (n-C16:1) [cytosol] | several | - | gp___ONE____ZERO____ZERO____SEVEN____FIVE____FOUR____ONE____NINE____ZERO__ | -
MNXR105495: ATP-binding Cassette (ABC) TCDB:3.A.1.211.1 | Hexadecenoate (n-C16:1) [cytosol] + ATP [cytosol] + H2O [cytosol] → ADP [cytosol] + H+ [cytosol] + Hexadecenoate (n-C16:1) [extracellular] + Phosphate [cytosol] | several | - | gp___ONE____ZERO____ZERO____SEVEN____SIX____ONE____TWO____TWO____SIX__ | -
MNXR100640: Histamine Secretion via Secretory Vesicle (ATP Driven) | ATP [cytosol] + H2O [cytosol] + Histamine extracellular [cytosol] → Histamine extracellular [extracellular] + ADP [cytosol] + H+ [cytosol] + Phosphate [cytosol] | several | - | gp___ONE____ZERO____ZERO____SEVEN____FIVE____FIVE____EIGHT____FOUR____TWO__ or gp___ONE____ZERO____ZERO____SEVEN____SEVEN____FOUR____EIGHT____SIX____ZERO__ | -
MNXR100641: Histamine uniport | Histamine extracellular [extracellular] ⇌ Histamine extracellular [cytosol] | several | - | gp___ONE____ZERO____ZERO____SEVEN____SIX____THREE____SEVEN____SEVEN____FIVE__ or gp___ONE____ZERO____ZERO____SEVEN____SIX____ONE____ONE____SIX____FOUR__ or gp___ONE____ZERO____ZERO____SEVEN____SIX____TWO____ZERO____ONE____NINE__ | -
MNXR101075: Uptake of linoleic acid by the enterocytes | ATP [cytosol] + CoA [cytosol] + Linoleic acid (all cis C18:2) n-6 [extracellular] → AMP [cytosol] + Linoleic coenzyme A [cytosol] + Diphosphate [cytosol] | several | - | gp___ONE____ZERO____ZERO____SEVEN____SIX____FIVE____EIGHT____SIX____FIVE__ | -
MNXR106314: ATP-binding Cassette (ABC) TCDB:3.A.1.203.3 | ATP [cytosol] + H2O [cytosol] + Linoleic coenzyme A [cytosol] → Linoleic coenzyme A [compartment x] + ADP [cytosol] + Phosphate [cytosol] + H+ [cytosol] | several | - | gp___ONE____ZERO____ZERO____SEVEN____SIX____NINE____NINE____EIGHT____EIGHT__ | -
MNXR102144: Linoleic acid (n-C18:2) transport in via diffusion | Linoleic acid (all cis C18:2) n-6 [extracellular] ⇌ Linoleic acid (all cis C18:2) n-6 [cytosol] | several | - | gp___ONE____ZERO____ZERO____SEVEN____SIX____FIVE____FIVE____SIX____SEVEN__ | -
MNXR105490: ATP-binding Cassette (ABC) TCDB:3.A.1.211.1 | H2O [cytosol] + ATP [cytosol] + Linoleic acid (all cis C18:2) n-6 [cytosol] → H+ [cytosol] + ADP [cytosol] + Linoleic acid (all cis C18:2) n-6 [extracellular] + Phosphate [cytosol] | several | - | gp___ONE____ZERO____ZERO____SEVEN____SIX____ONE____TWO____TWO____SIX__ | -
MNXR101110: Fatty acid transport via diffusion | Alpha-Linolenic acid, C18:3, n-3 [extracellular] ⇌ Alpha-Linolenic acid, C18:3, n-3 [cytosol] | several | - | gp___ONE____ZERO____ZERO____SEVEN____SIX____FIVE____FIVE____SIX____SEVEN__ | -
MNXR105493: ATP-binding Cassette (ABC) TCDB:3.A.1.211.1 | ATP [cytosol] + H2O [cytosol] + Alpha-Linolenic acid, C18:3, n-3 [cytosol] → Alpha-Linolenic acid, C18:3, n-3 [extracellular] + ADP [cytosol] + H+ [cytosol] + Phosphate [cytosol] | several | - | gp___ONE____ZERO____ZERO____SEVEN____SIX____ONE____TWO____TWO____SIX__ | -
MNXR101114: Fatty acid transport via diffusion | Gamma-linolenic acid [extracellular] ⇌ Gamma-linolenic acid [cytosol] | several | - | gp___ONE____ZERO____ZERO____SEVEN____SIX____FIVE____FIVE____SIX____SEVEN__ | -
MNXR105492: ATP-binding Cassette (ABC) TCDB:3.A.1.211.1 | ATP [cytosol] + H2O [cytosol] + Gamma-linolenic acid [cytosol] → Gamma-linolenic acid [extracellular] + ADP [cytosol] + H+ [cytosol] + Phosphate [cytosol] | several | - | gp___ONE____ZERO____ZERO____SEVEN____SIX____ONE____TWO____TWO____SIX__ | -
MNXR159583: Efflux of acetaminophen-mercapturate-conjugate from enterocytes into portal blood | ATP [cytosol] + H2O [cytosol] + Acetaminophen-mercapturate-conjugate/N-acetyl-cysteine-acetaminophen [cytosol] → Acetaminophen-mercapturate-conjugate/N-acetyl-cysteine-acetaminophen [extracellular] + ADP [cytosol] + H+ [cytosol] + Phosphate [cytosol] | several | - | gp___ONE____ZERO____ZERO____SEVEN____SIX____SEVEN____FIVE____FIVE____EIGHT__ | -
MNXR159584: Uptake of acetaminophen-mercapturate-conjugate by the hepatocytes | ATP [cytosol] + H2O [cytosol] + Acetaminophen-mercapturate-conjugate/N-acetyl-cysteine-acetaminophen [extracellular] → Acetaminophen-mercapturate-conjugate/N-acetyl-cysteine-acetaminophen [cytosol] + ADP [cytosol] + H+ [cytosol] + Phosphate [cytosol] | several | - | gp___ONE____ZERO____ZERO____SEVEN____SIX____SEVEN____FIVE____FIVE____EIGHT__ | -
MNXR131494: Facilitated Diffusion via Aquaporin into Extracellular Space | Methylamine [cytosol] ⇌ Methylamine [extracellular] | several | - | gp___ONE____ZERO____ZERO____SEVEN____SIX____TWO____SIX____NINE____TWO__ | -
MNXR159695: Transport via Proton Antiport (Ammonium Transporter Rh Type C Or Type B) into Extracellular Space | H+ [cytosol] + Methylamine [extracellular] ⇌ H+ [extracellular] + Methylamine [cytosol] | several | - | gp___ONE____ZERO____ZERO____SEVEN____FIVE____FOUR____SIX____EIGHT____EIGHT__ or gp___ONE____ZERO____ZERO____SEVEN____SIX____ONE____THREE____ONE____ZERO__ | -
MNXR102624: Heme Transport by ABCg2 | H2O [cytosol] + ATP [cytosol] + Protoheme [cytosol] → Protoheme [extracellular] + ADP [cytosol] + H+ [cytosol] + Phosphate [cytosol] | several | - | gp___ONE____ZERO____ZERO____SEVEN____SIX____ONE____FIVE____ZERO____THREE__ | -
MNXR102625: Heme transport | Protoheme [extracellular] ⇌ Protoheme [cytosol] | several | - | gp___ONE____ZERO____ZERO____SEVEN____FIVE____SEVEN____EIGHT____THREE____TWO__ or gp___ONE____ZERO____ZERO____SEVEN____SIX____SIX____SEVEN____TWO____FOUR__ | -
MNXR103247: Phosphatidylserine flippase | H2O [cytosol] + ATP [cytosol] + Phosphatidylserine (homo sapiens) [extracellular] → H+ [cytosol] + ADP [cytosol] + Phosphate [cytosol] + Phosphatidylserine (homo sapiens) [cytosol] | several | - | gp___ONE____ZERO____ZERO____SEVEN____FIVE____SIX____NINE____SEVEN____FIVE__ or gp___ONE____ZERO____ZERO____SEVEN____SEVEN____FOUR____SIX____ZERO____SEVEN__ | -
MNXR103249: Phosphatidylserine flippase | ATP [cytosol] + H2O [cytosol] + Phosphatidylserine (homo sapiens) [cytosol] → ADP [cytosol] + H+ [cytosol] + Phosphate [cytosol] + Phosphatidylserine (homo sapiens) [mitochondrion] | several | - | gp___ONE____ZERO____ZERO____SEVEN____FIVE____SIX____NINE____SEVEN____FIVE__ or gp___ONE____ZERO____ZERO____SEVEN____SEVEN____FOUR____SIX____ZERO____SEVEN__ | -
MNXR103249~: Phosphatidylserine Transport by ABCa1 | ATP [cytosol] + H2O [cytosol] + Phosphatidylserine (homo sapiens) [cytosol] → ADP [cytosol] + H+ [cytosol] + Phosphate [cytosol] + Phosphatidylserine (homo sapiens) [extracellular] | several | - | gp___ONE____ZERO____ZERO____SEVEN____SIX____ONE____TWO____TWO____SIX__ | -
MNXR162406: Efflux of pitavastatin by BCRP from the enterocytes into lumen | ATP [cytosol] + H2O [cytosol] + Pitavastatin [cytosol] → H+ [cytosol] + ADP [cytosol] + Phosphate [cytosol] + Pitavastatin [extracellular] | several | - | gp___ONE____ZERO____ZERO____SEVEN____SIX____ONE____FIVE____ZERO____THREE__ | -
MNXR104031: Riboflavin transport (ATP dependent) | ATP [cytosol] + H2O [cytosol] + Riboflavin C17H20N4O6 [extracellular] → H+ [cytosol] + Phosphate [cytosol] + ADP [cytosol] + Riboflavin C17H20N4O6 [cytosol] | several | - | gp___ONE____ZERO____ZERO____SEVEN____FIVE____NINE____NINE____FOUR____TWO__ | -
MNXR104032: Riboflavin transport out (ATP dependent) | Riboflavin C17H20N4O6 [cytosol] + ATP [cytosol] + H2O [cytosol] → H+ [cytosol] + ADP [cytosol] + Phosphate [cytosol] + Riboflavin C17H20N4O6 [extracellular] | several | - | gp___ONE____ZERO____ZERO____SEVEN____FIVE____FIVE____SIX____NINE____ZERO__ | -
MNXR162608: Efflux of rosuvastatin by BCRP from the enterocytes into lumen | ATP [cytosol] + Rosuvastatin [cytosol] + H2O [cytosol] → ADP [cytosol] + H+ [cytosol] + Phosphate [cytosol] + Rosuvastatin [extracellular] | several | - | gp___ONE____ZERO____ZERO____SEVEN____SIX____ONE____FIVE____ZERO____THREE__ | -
MNXR99092: Fatty acid transport | Tetradecanoate (n-C14:0) [extracellular] ⇌ Tetradecanoate (n-C14:0) [cytosol] | several | - | gp___ONE____ZERO____ZERO____SEVEN____FIVE____FOUR____ONE____NINE____ZERO__ | -
MNXR105500: ATP-binding Cassette (ABC) TCDB:3.A.1.211.1 | ATP [cytosol] + H2O [cytosol] + Tetradecanoate (n-C14:0) [cytosol] → ADP [cytosol] + H+ [cytosol] + Phosphate [cytosol] + Tetradecanoate (n-C14:0) [extracellular] | several | - | gp___ONE____ZERO____ZERO____SEVEN____SIX____ONE____TWO____TWO____SIX__ | -
MNXR105429: ATP-binding Cassette (ABC) TCDB:3.A.1.201.2 | H2O [cytosol] + ATP [cytosol] + Chenodeoxyglycocholate [cytosol] → H+ [cytosol] + Phosphate [cytosol] + ADP [cytosol] + Chenodeoxyglycocholate [extracellular] | several | - | gp___ONE____ZERO____ZERO____SEVEN____SIX____TWO____FOUR____EIGHT____ZERO__ | -
MNXR105480: Glycoside-Pentoside-Hexuronide (GPH):Cation Symporter TCDB:2.A.28.1.1 | Chenodeoxyglycocholate [extracellular] + 2 Sodium [extracellular] → Chenodeoxyglycocholate [cytosol] + 2 Sodium [cytosol] | several | - | gp___ONE____ZERO____ZERO____SEVEN____FIVE____SIX____NINE____NINE____EIGHT__ | -
MNXR105981: Zinc (Zn2+)-Iron (Fe2+) Permease (Zip), Tcdb:2.A.55.2.3 | H+ [extracellular] + Zinc [extracellular] → H+ [cytosol] + Zinc [cytosol] | several | - | gp___ONE____ZERO____ZERO____SEVEN____FIVE____TWO____ONE____FIVE____SEVEN__ | -
MNXR105280: Cation Diffusion Facilitator (Cdf) Tcdb:2.A.4.2.3 | Zinc [cytosol] → Zinc [extracellular] | several | - | gp___ONE____ZERO____ZERO____SEVEN____FIVE____ONE____FIVE____NINE____SIX__ | -